AGORA2 Pseudomonas putida S16: Phenylalanine metabolism
Organism: Pseudomonas putida S16
18 reactions and 37 genes.
Reactions are grouped by the subsystem they have in other AGORA2 strains.

1. 3-deoxy-D-arabino-heptulosonate 7-phosphate synthetase (DDPA), EC 4.1.2.15
   D-Erythrose 4-phosphate + H2O + Phosphoenolpyruvate → 2-Dehydro-3-deoxy-D-arabino-heptonate 7-phosphate + phosphate  (cytoplasm)
   Genes: (PPS_RS09905 or PPS_RS13620) and PPS_RS07725 and unknown gene
   MetaNetX MNXR1486

2. 3-dehydroquinate synthase (DHQS), EC 4.2.3.4
   2-Dehydro-3-deoxy-D-arabino-heptonate 7-phosphate → 3-Dehydroquinate + phosphate  (cytoplasm)
   Genes: PPS_RS25400
   MetaNetX MNXR1594

3. 3-dehydroquinate dehydratase, irreversible (DHQTi), EC 4.2.1.10
   3-Dehydroquinate → 3-Dehydroshikimate + H2O  (cytoplasm)
   Genes: PPS_RS10340 or PPS_RS02855
   MetaNetX MNXR55233

4. shikimate dehydrogenase (SHK3Dr), EC 1.1.1.25
   3-Dehydroshikimate + H+ + NADPH ⇌ NADP+ + Shikimate  (cytoplasm)
   Genes: PPS_RS11130 or PPS_RS11570 or PPS_RS00175 or PPS_RS10335 or PPS_RS16705
   MetaNetX MNXR55917

5. shikimate kinase (SHKK), EC 2.7.1.71
   ATP + Shikimate → ADP + H+ + Shikimate 5-phosphate  (cytoplasm)
   Genes: 1042876.5.5009_1.peg
   MetaNetX MNXR4842

6. 3-phosphoshikimate 1-carboxyvinyltransferase (PSCVT), EC 2.5.1.19
   Phosphoenolpyruvate + Shikimate 5-phosphate ⇌ 5-O-(1-Carboxyvinyl)-3-phosphoshikimate + phosphate  (cytoplasm)
   Genes: 1042876.5.1424_23.peg
   MetaNetX MNXR4464

7. chorismate synthase (CHORS), EC 4.2.3.5
   5-O-(1-Carboxyvinyl)-3-phosphoshikimate → chorismate + phosphate  (cytoplasm)
   Genes: 1042876.5.1486_9.peg
   MetaNetX MNXR1160

8. chorismate mutase (CHORM), EC 5.4.99.5
   chorismate → Prephenate  (cytoplasm)
   Genes: 1042876.5.1423_10_13.peg
   MetaNetX MNXR1159

9. L-arogenate:2-oxoglutarate aminotransferase (LARGNAT), EC 2.6.1.57
   L-Arogenate + Oxaloacetate ⇌ L-aspartate + Prephenate  (cytoplasm)
   Genes: 1042876.5.1007_20.peg or 1042876.5.1526_21.peg or 1042876.5.1612_21.peg or 1042876.5.2220_21.peg or 1042876.5.3113_21.peg or 1042876.5.3161_16.peg or 1042876.5.3268_21.peg or 1042876.5.3298_21.peg or 1042876.5.3677_21.peg or 1042876.5.4221_21.peg or 1042876.5.4614_21.peg or 1042876.5.492_21.peg or 1042876.5.5215_21.peg or 1042876.5.5282_21.peg or 1042876.5.932_21.peg
   MetaNetX MNXR8691

10. prephenate dehydratase (PPNDH), EC 4.2.1.51
   H+ + Prephenate → CO2 + H2O + keto-phenylpyruvate  (cytoplasm)
   Genes: 1042876.5.1423_10_13.peg
   MetaNetX MNXR4404

11. Phenylalanine Transaminase (PHETA1), EC 2.6.1.1, 2.6.1.42, 2.6.1.5, 2.6.1.57, 2.6.1.58, 2.6.1.9
   2-Oxoglutarate + L-phenylalanine ⇌ L-glutamate + keto-phenylpyruvate  (cytoplasm)
   Genes: 1042876.5.1007_20.peg or 1042876.5.1526_21.peg or 1042876.5.1612_21.peg or 1042876.5.2220_21.peg or 1042876.5.3113_21.peg or 1042876.5.3161_16.peg or 1042876.5.3268_21.peg or 1042876.5.3298_21.peg or 1042876.5.3677_21.peg or 1042876.5.4221_21.peg or 1042876.5.4614_21.peg or 1042876.5.492_21.peg or 1042876.5.5215_21.peg or 1042876.5.5282_21.peg or 1042876.5.932_21.peg
   Rhea 25155; KEGG R00694; MetaNetX MNXR102631

12. Phenylpyruvate:Oxygen Oxidoreductase (Hydroxylating, Decarboxylating) (PPOR), EC 1.13.11.27
   O2 + keto-phenylpyruvate → 2-Hydroxyphenylacetate + CO2  (cytoplasm)
   Genes: PPS_RS15035 or PPS_RS10855
   Rhea 31110; KEGG R01372; MetaNetX MNXR103126

13. 4-hydroxy-2-oxopentanoate aldolase (HOPNTAL), EC 4.1.3.39
   4-Hydroxy-2-oxopentanoate → Acetaldehyde + Pyruvate  (cytoplasm)
   Genes: PPS_RS07365
   MetaNetX MNXR2997

14. Phenylacetate Coenzyme A Ligase (PACCOAL), EC 6.2.1.30
   ATP + CoA + phenylacetate → AMP + phenylacetyl-CoA(4-) + Diphosphate  (cytoplasm)
   Genes: PPS_RS13890
   Rhea 20959; KEGG R02539; MetaNetX MNXR102315

15. L-Phenylalanine,tetrahydrobiopterin:oxygen oxidoreductase (PHE4MO), EC 1.14.16.1
   O2 + L-phenylalanine + 5,6,7,8-tetrahydrobiopterin → 6,7-dihydrobiopterin + H2O + L-tyrosine  (cytoplasm)
   Genes: PPS_RS19900
   MetaNetX MNXR83662

16. L-Phenylalanine, Tetrahydrobiopterin:Oxygen Oxidoreductase (4-Hydroxylating) (PHETHPTOX2)
   O2 + L-phenylalanine + 5,6,7,8-tetrahydrobiopterin → 4a-hydroxytetrahydrobiopterin + L-tyrosine  (cytoplasm)
   Genes: PPS_RS19900
   Rhea 15904; KEGG R01518; MetaNetX MNXR102633

17. L-Phenylalanine Carboxy-Lyase (PHYCBOXL), EC 4.1.1.28, 4.1.1.53
   H+ + L-phenylalanine → CO2 + 2-phenylethanamine  (cytoplasm)
   Genes: PPS_RS10845
   Rhea 19720; KEGG R00699; MetaNetX MNXR102650

18. Quinate:pyrroloquinoline-quinone 5-oxidoreductase (QUIDH), EC 1.1.99.25
   Pyrroloquinoline-quinone + Quinate → 3-Dehydroquinate + Reduced pyrroloquinoline-quinone  (cytoplasm)
   Genes: PPS_RS15810
   MetaNetX MNXR84091

Genes: 1042876.5.1423_10_13.peg, 1042876.5.1486_9.peg, PPS_RS09905, PPS_RS13620, PPS_RS07725, PPS_RS25400, PPS_RS10340, PPS_RS02855, PPS_RS07365, 1042876.5.1007_20.peg, 1042876.5.1526_21.peg, 1042876.5.1612_21.peg, 1042876.5.2220_21.peg, 1042876.5.3113_21.peg, 1042876.5.3161_16.peg, 1042876.5.3268_21.peg, 1042876.5.3298_21.peg, 1042876.5.3677_21.peg, 1042876.5.4221_21.peg, 1042876.5.4614_21.peg, 1042876.5.492_21.peg, 1042876.5.5215_21.peg, 1042876.5.5282_21.peg, 1042876.5.932_21.peg, PPS_RS13890, PPS_RS19900, PPS_RS10845, PPS_RS15035, PPS_RS10855, 1042876.5.1424_23.peg, PPS_RS15810, PPS_RS11130, PPS_RS11570, PPS_RS00175, PPS_RS10335, PPS_RS16705, 1042876.5.5009_1.peg